One subsystem of MegaModel for ASV00082;seqs=402005;samples=650 from 1 members (ModelSEED/MicrobiomeNotebooks), a genome-scale metabolic model of an organism or community that the file does not name: 5 reactions and 7 genes.
The model file names no subsystems; reactions are grouped by the subsystem or pathway that their identifiers have in BiGG, VMH, KEGG or MetaCyc, so a group may be only a fragment of its pathway.

1. Ketohexokinase (D-Tagatose)
   D-tagatose + ATP => ADP + proton + D-Tagatose 1-phosphate  (cytosol)
   MetaNetX MNXR100938

2. D-Tagatose 1-Phosphate D-Glyceraldehyde-3-Phosphate-Lyase
   D-Tagatose 1-phosphate <=> Dihydroxyacetone phosphate + D-Glyceraldehyde  (cytosol)
   MetaNetX MNXR99463

3. Raffinose galactohydrolase, EC 3.2.1.22
   Water + Raffinose => D-Galactose + Sucrose  (cytosol)
   Genes: BN3261_RS09450 or BN3261_RS00505 or BN3261_RS16290 or BN3261_RS16280
   MetaNetX MNXR32322

4. Galactokinase, EC 2.7.1.6
   D-Galactose + ATP => D-galactopyranose 1-phosphate + ADP + proton  (cytosol)
   Genes: BN3261_RS09835
   MetaNetX MNXR32659

5. Galactose-1-Phosphate Uridylyltransferase, EC 2.7.7.10, 2.7.7.64
   D-galactopyranose 1-phosphate + proton + UTP <=> UDP-D-galactose(2-) + Diphosphate  (cytosol)
   Genes: BN3261_RS06590 or BN3261_RS10285
   Rhea 14212; KEGG R00502; MetaNetX MNXR100014

Genes: BN3261_RS09835, BN3261_RS06590, BN3261_RS10285, BN3261_RS09450, BN3261_RS00505, BN3261_RS16290, BN3261_RS16280

Subsystem: Galactose metabolism